Transport, lysosomal in Mus musculus
Subsystem of iMM_madrid (HelikarLab/COMO), a genome-scale metabolic model of Mus musculus. It holds 105 reactions and 26 genes.

reaction | equation | compartment | EC | gene rule | PMID
10FTHF5GLUtl: 5-glutamyl-10FTHF transport, lysosomal | 10-Formyltetrahydrofolate-[Glu](5) [cytosol] -> 10-Formyltetrahydrofolate-[Glu](5) [lysosome] | several | - | - | -
10FTHF6GLUtl: 6-glutamyl-10FTHF transport, lysosomal | 10-Formyltetrahydrofolate-[Glu](6) [cytosol] -> 10-Formyltetrahydrofolate-[Glu](6) [lysosome] | several | - | - | -
10FTHF7GLUtl: 7-glutamyl-10FTHF transport, lysosomal | 10-Formyltetrahydrofolate-[Glu](7) [cytosol] -> 10-Formyltetrahydrofolate-[Glu](7) [lysosome] | several | - | - | -
10FTHFtl: 10-Formyltetrahydrofolate lysosomal transport via diffusion | 10-Formyltetrahydrofolate [cytosol] <-> 10-Formyltetrahydrofolate [lysosome] | several | - | - | -
5DHFtl: 5-glutamyl-DHF transport, lysosomal | Pentaglutamyl Folate (Dhf) [cytosol] -> Pentaglutamyl Folate (Dhf) [lysosome] | several | - | - | -
5THFtl: 5-glutamyl-THF transport, lysosomal | Pentaglutamyl Folate (Thf) [cytosol] -> Pentaglutamyl Folate (Thf) [lysosome] | several | - | - | -
6DHFtl: 6-glutamyl-DHF transport, lysosomal | Hexaglutamyl Folate (Dhf) [cytosol] -> Hexaglutamyl Folate (Dhf) [lysosome] | several | - | - | -
6THFtl: 6-glutamyl-THF transport, lysosomal | Hexaglutamyl Folate (Thf) [cytosol] -> Hexaglutamyl Folate (Thf) [lysosome] | several | - | - | -
7DHFtl: 7-glutamyl-DHF transport, lysosomal | Heptaglutamyl Folate (Dhf) [cytosol] -> Heptaglutamyl Folate (Dhf) [lysosome] | several | - | - | -
7THFtl: 7-glutamyl-THF transport, lysosomal | Heptaglutamyl Folate (Thf) [cytosol] -> Heptaglutamyl Folate (Thf) [lysosome] | several | - | - | -
ABUTt2rL: 4-aminobutyrate reversible transport in via proton symport (lysosome) | 4-Aminobutanoate [lysosome] + Proton [lysosome] <-> Proton [cytosol] + 4-Aminobutanoate [cytosol] | several | - | Slc36a1 | -
ACGAGBSIDEtl: Acgagbside hs intracellular transport | Alpha-GalNac-Globoside [cytosol] <-> Alpha-GalNac-Globoside [lysosome] | several | - | - | -
ACGALtly: N-acetyl-galactosamine lysosomal efflux | N-Acetyl-D-Galactosamine [lysosome] -> N-Acetyl-D-Galactosamine [cytosol] | several | - | - | -
ACGAMtly: N-acetyl-glucosamine lysosomal efflux | N-Acetyl-D-Glucosamine [lysosome] -> N-Acetyl-D-Glucosamine [cytosol] | several | - | - | -
ACGBGBSIDEtl: Acgbgbside hs intracellular transport | Beta-GalNac-Globoside [cytosol] <-> Beta-GalNac-Globoside [lysosome] | several | - | - | -
ACNAMlt: N-acetylneuraminate transport into lysososme | Proton [cytosol] + N-Acetylneuraminate [cytosol] <-> Proton [lysosome] + N-Acetylneuraminate [lysosome] | several | - | Slc17a5 | -
ADNtl: Adenosine facilated transport from lysosome | Adenosine [lysosome] <-> Adenosine [cytosol] | several | - | Slc29a3 | -
CHOLPtl: Choline phosphate intracellular transport | Choline Phosphate [cytosol] <-> Choline Phosphate [lysosome] | several | - | - | -
COAtl: CoA transport in lysosome via diffusion | Coenzyme A [cytosol] <-> Coenzyme A [lysosome] | several | - | - | -
CSPG_Atly: Chondroitin sulfate A transport, extracellular to lysosome | Chondroitin Sulfate A (GalNac4S-Glca) Proteoglycan [extracellular space] -> Chondroitin Sulfate A (GalNac4S-Glca) Proteoglycan [lysosome] | several | - | - | -
CSPG_Btly: Chondroitin sulfate B transport, extracellular to lysosome | Chondroitin Sulfate B / Dermatan Sulfate (Idoa2S-GalNac4S) Proteoglycan [extracellular space] -> Chondroitin Sulfate B / Dermatan Sulfate (Idoa2S-GalNac4S) Proteoglycan [lysosome] | several | - | - | -
CSPG_Ctly: Chondroitin sulfate C transport, extracellular to lysosome | Chondroitin Sulfate C (GalNac6S-Glca) Proteoglycan [extracellular space] -> Chondroitin Sulfate C (GalNac6S-Glca) Proteoglycan [lysosome] | several | - | - | -
CSPG_Dtly: Chondroitin sulfate D transport, extracellular to lysosome | Chondroitin Sulfate D (GlcNac6S-Glca2S) Proteoglycan [extracellular space] -> Chondroitin Sulfate D (GlcNac6S-Glca2S) Proteoglycan [lysosome] | several | - | - | -
CSPG_Etly: Chondroitin sulfate E transport, extracellular to lysosome | Chondroitin Sulfate E (GalNac4,6Dis-Glca) Proteoglycan [extracellular space] -> Chondroitin Sulfate E (GalNac4,6Dis-Glca) Proteoglycan [lysosome] | several | - | - | -
CYTDtl: Cytidine facilated transport from lysosome | Cytidine [lysosome] <-> Cytidine [cytosol] | several | - | Slc29a3 | -
DHFtl: Dihydrofolate reversible lysosomal transport | 7,8-Dihydrofolate [cytosol] <-> 7,8-Dihydrofolate [lysosome] | several | - | - | -
DIGALSIDEtl: Digalside hs intracellular transport | Digalactosylceramide [cytosol] <-> Digalactosylceramide [lysosome] | several | - | - | -
DPCOAtl: Dephospho-CoA transport from lysosome via diffusion | Dephospho Coenzyme A [lysosome] <-> Dephospho Coenzyme A [cytosol] | several | - | - | -
FALDtly: Formaldehyde transport via diffusion (lysosomall) | Formaldehyde [lysosome] <-> Formaldehyde [cytosol] | several | - | - | -
FUCtly: L-fucose efflux from lysosome | L-Fucose [lysosome] -> L-Fucose [cytosol] | several | - | - | -
GALGLUSIDEtl: Galgluside hs intracellular transport | Galactosyl Glucosyl Ceramide [cytosol] <-> Galactosyl Glucosyl Ceramide [lysosome] | several | - | - | -
GALSIDEtl: Galactocerebroside intracellular transport | D-Galactosyl-N-Acylsphingosine [cytosol] <-> D-Galactosyl-N-Acylsphingosine [lysosome] | several | - | - | -
GALtly: Galactose efflux from lysosome | D-Galactose [lysosome] -> D-Galactose [cytosol] | several | - | - | -
GBSIDEtl: Globoside intracellular transport | Globoside [cytosol] <-> Globoside [lysosome] | several | - | - | -
GLCtly: Glucose efflux from lysosome | D-Glucose [lysosome] -> D-Glucose [cytosol] | several | - | - | -
GLCURtly: Glucuronate transport into lysososme | Proton [cytosol] + D-Glucuronate [cytosol] <-> Proton [lysosome] + D-Glucuronate [lysosome] | several | - | Slc17a5 | -
GLUt7l: Glutamate transport, lysosomal | L-Glutamate [lysosome] -> L-Glutamate [cytosol] | several | - | - | -
GSNtl: Guanosine facilated transport from lysosome | Guanosine [lysosome] <-> Guanosine [cytosol] | several | - | Slc29a3 | -
H2O2tly: Hydrogen peroxide lysosomal transport via diffusion | Hydrogen Peroxide [cytosol] <-> Hydrogen Peroxide [lysosome] | several | - | - | -
H2Otly: H2O transport, lysosomal | Water [cytosol] <-> Water [lysosome] | several | - | - | -
HAtly: Hyaluronan transport, extracellular to lysosome | Hyaluronan [extracellular space] -> Hyaluronan [lysosome] | several | 3.2.1.35 | - | -
HSPGtly: Heparan sulfate transport, extracellular to lysosome | Heparan Sulfate Proteoglycan [extracellular space] -> Heparan Sulfate Proteoglycan [lysosome] | several | - | - | -
IDOURtly: Iduronate transport into lysososme | Proton [cytosol] + L-Iduronate [cytosol] <-> Proton [lysosome] + L-Iduronate [lysosome] | several | - | Slc17a5 | -
KSII_CORE2tly: Keratan sulfate II (core 2) transport, extracellular to lysosome | Keratan Sulfate Ii (Core 2-Linked) [extracellular space] -> Keratan Sulfate Ii (Core 2-Linked) [lysosome] | several | - | - | -
KSII_CORE4tly: Keratan sulfate II (core 4) transport, extracellular to lysosome | Keratan Sulfate Ii (Core 4-Linked) [extracellular space] -> Keratan Sulfate Ii (Core 4-Linked) [lysosome] | several | - | - | -
KSItly: Keratan sulfate I transport, extracellular to lysosome | Keratan Sulfate I [extracellular space] -> Keratan Sulfate I [lysosome] | several | - | - | -
MANtly: Mannose efflux from lysosome | D-Mannose [lysosome] -> D-Mannose [cytosol] | several | - | - | -
MEOHtly: Methanol transporter, lysosome | Methanol [cytosol] <-> Methanol [lysosome] | several | - | - | -
N2M2NMASNtly: N2m2nmasn transport, extracellular to lysosome | N-Acetyl-Beta-D-Glucosaminyl-1,2-Alpha-D-Mannosyl-1,3-(N-Acetyl-Beta-D-Glucosaminyl-1,2-Alpha-D-Mannosyl-1,6)-(N-Acetyl-Beta-D-Glucosaminyl-1,4)-Beta-D-Mannosyl-1,4-N-Acetyl-Beta-D-Glucosaminyl-R [extracellular space] -> N-Acetyl-Beta-D-Glucosaminyl-1,2-Alpha-D-Mannosyl-1,3-(N-Acetyl-Beta-D-Glucosaminyl-1,2-Alpha-D-Mannosyl-1,6)-(N-Acetyl-Beta-D-Glucosaminyl-1,4)-Beta-D-Mannosyl-1,4-N-Acetyl-Beta-D-Glucosaminyl-R [lysosome] | several | - | - | -
Rtotaltl: Fatty acid intracellular transport | R Total [cytosol] <-> R Total [lysosome] | several | - | - | -
S2L2FN2M2MASNtly: S2l2fn2m2masn transport, extracellular to lysosome | Pa6 [extracellular space] -> Pa6 [lysosome] | several | - | - | -
S2L2N2M2MASNtly: S2l2n2m2masn transport, extracellular to lysosome | De-Fuc Form Of Pa6 [extracellular space] -> De-Fuc Form Of Pa6 [lysosome] | several | - | - | -
SGALSIDEtl: Sgalside hs intracellular transport | Sulfatide Galactocerebroside [cytosol] <-> Sulfatide Galactocerebroside [lysosome] | several | - | - | -
SO4tl: Sulfate transport (lysosome) | Sulfate [lysosome] <-> Sulfate [cytosol] | several | - | - | -
SPHINGStl: Sphingosine intracellular transport | Sphingosine [cytosol] <-> Sphingosine [lysosome] | several | - | - | -
SPHMYLNtl: Sphingomyelin intracellular transport | Sphingomyelin [cytosol] <-> Sphingomyelin [lysosome] | several | - | - | -
HMR_5249: HMR 5249 | Sphingomyelin [lysosome] -> Sphingomyelin [endoplasmic reticulum] | several | - | - | -
THFtl: 5,6,7,8-Tetrahydrofolate transport, diffusion, lysosomal | 5,6,7,8-Tetrahydrofolate [cytosol] <-> 5,6,7,8-Tetrahydrofolate [lysosome] | several | - | - | -
THYMDtl: Thymidine facilated transport from lysosome | Thymidine [lysosome] <-> Thymidine [cytosol] | several | - | Slc29a3 | -
UDPACGALtl: Udpacgal intracellular transport | Uridine-5'-Diphosphate-N-Acetyl-D-Galactosamine [cytosol] <-> Uridine-5'-Diphosphate-N-Acetyl-D-Galactosamine [lysosome] | several | - | - | -
UDPtl: Udp intracellular transport | Uridine Diphosphate [cytosol] <-> Uridine Diphosphate [lysosome] | several | - | - | -
Uritl: Uridine facilated transport from lysosome | Uridine [lysosome] <-> Uridine [cytosol] | several | - | Slc29a3 | -
XYLtly: Xylose efflux from lysosome | Aldehydo-D-Xylose [lysosome] -> Aldehydo-D-Xylose [cytosol] | several | - | - | -
r0932: Transport reaction | Arachidonate [lysosome] <-> Arachidonate [cytosol] | several | - | - | -
r0937: Transport reaction | Hexadecanoate (N-C16:0) [lysosome] <-> Hexadecanoate (N-C16:0) [cytosol] | several | - | - | -
r0984: Solute carrier family 27 (fatty acid transporter), member 5 TCDB:4.C.1.1.5 TCDB:4.C.1.1.8 | Stearidonic Acid C18:4, N-3 [lysosome] <-> Stearidonic Acid C18:4, N-3 [cytosol] | several | - | Slc27a5 | -
r0986: Vesicular transport | Linoleate [lysosome] -> Linoleate [endoplasmic reticulum] | several | - | - | -
r0987: Vesicular transport | Linoleate [lysosome] <-> Linoleate [cytosol] | several | - | - | -
r1052: Vesicular transport | Cholesterol [lysosome] -> Cholesterol [cytosol] | several | - | - | -
r1150: Facilitated diffusion | Orthophosphate [lysosome] -> Orthophosphate [cytosol] | several | - | - | -
r1299: Vesicular transport | Gamma-Linolenate [cytosol] -> Gamma-Linolenate [lysosome] | several | - | - | -
r1298: Vesicular transport | Gamma-Linolenate [lysosome] -> Gamma-Linolenate [endoplasmic reticulum] | several | - | - | -
r1301: Vesicular transport | Octadecenoate (N-C18:1) [lysosome] -> Octadecenoate (N-C18:1) [endoplasmic reticulum] | several | - | - | -
r1302: Vesicular transport | Octadecenoate (N-C18:1) [lysosome] <-> Octadecenoate (N-C18:1) [cytosol] | several | - | - | -
r1304: Vesicular transport | Hexadecenoate (N-C16:1) [cytosol] -> Hexadecenoate (N-C16:1) [lysosome] | several | - | - | -
r1365: Vesicular transport | Alpha-Linolenate [cytosol] -> Alpha-Linolenate [lysosome] | several | - | - | -
r1364: Vesicular transport | Alpha-Linolenate [lysosome] -> Alpha-Linolenate [endoplasmic reticulum] | several | - | - | -
r1368: Vesicular transport | Dihomo-Gamma-Linolenate [cytosol] -> Dihomo-Gamma-Linolenate [lysosome] | several | - | - | -
r1367: Vesicular transport | Dihomo-Gamma-Linolenate [lysosome] -> Dihomo-Gamma-Linolenate [endoplasmic reticulum] | several | - | - | -
XOLEST183tl: Intracellular Transport of 1-Gamma-Linolenoyl-Cholesterol, Cholesterol-Ester (18:3, Delta 6, 9, 12) | 1-Gamma-Linolenoyl-Cholesterol, Cholesterol-Ester (18:3, Delta 6, 9, 12) [cytosol] <-> 1-Gamma-Linolenoyl-Cholesterol, Cholesterol-Ester (18:3, Delta 6, 9, 12) [lysosome] | several | - | - | -
XOLEST182tl: Intracellular Transport of 1-Linoleoyl-Cholesterol, Cholesterol-Ester (18:2, Delta 9, 12) | 1-Linoleoyl-Cholesterol, Cholesterol-Ester (18:2, Delta 9, 12) [cytosol] <-> 1-Linoleoyl-Cholesterol, Cholesterol-Ester (18:2, Delta 9, 12) [lysosome] | several | - | - | -
XOLEST205tl: Intracellular Transport of 1-Timnodnoyl-Cholesterol, Cholesterol-Ester (20:5, Delta 5, 8, 11, 14, 17) | 1-Timnodnoyl-Cholesterol, Cholesterol-Ester (20:5, Delta 5,8,11,14,17) [cytosol] <-> 1-Timnodnoyl-Cholesterol, Cholesterol-Ester (20:5, Delta 5,8,11,14,17) [lysosome] | several | - | - | -
TMNDNCtl: Intracellular Transport of Timnodonic Acid | Timnodonic Acid C20:5, N-3 [lysosome] <-> Timnodonic Acid C20:5, N-3 [cytosol] | several | - | - | -
XOLEST226tl: Intracellular Transport of Cholesteryl Docosahexanoate, Cholesterol-Ester (22:6, Delta 4, 7, 10, 13, 16, 19) | Cholesteryl Docosahexanoate, Cholesterol-Ester (22:6, Delta 4,7,10,13,16,19) [cytosol] <-> Cholesteryl Docosahexanoate, Cholesterol-Ester (22:6, Delta 4,7,10,13,16,19) [lysosome] | several | - | - | -
CRVNCtl: Intracellular Transport of Cervonic Acid, C22:6 N-3 | Cervonic Acid, C22:6 N-3 [lysosome] <-> Cervonic Acid, C22:6 N-3 [cytosol] | several | - | - | -
NO2t2r: Nitrite transport in via proton symport, reversible | Proton [extracellular space] + Nitrite [extracellular space] <-> Proton [cytosol] + Nitrite [cytosol] | several | - | - | -
THCRMtl: Trihexosyl Ceramide Transport, Lysosomal | Trihexosyl Ceramide [cytosol] -> Trihexosyl Ceramide [lysosome] | several | - | - | -
GD1Btl: Transport of Gd1B | Gd1B [cytosol] <-> Gd1B [lysosome] | several | - | - | -
GD3tlc: Transport of Gd3, Lysosomal | Gd3 [lysosome] -> Gd3 [cytosol] | several | - | - | -
HMR_0769: HMR 0769 | D-Glucosyl-N-Acylsphingosine [cytosol] <-> D-Glucosyl-N-Acylsphingosine [lysosome] | several | - | - | -
HMR_0831: HMR 0831 | Ganglioside Gm1 [cytosol] <-> Ganglioside Gm1 [lysosome] | several | - | - | -
HMR_0913: HMR 0913 | Psychosine [cytosol] <-> Psychosine [lysosome] | several | - | - | -
HMR_2087: HMR 2087 | 4-Hydroxyestradiol [cytosol] <-> 4-Hydroxyestradiol [lysosome] | several | - | - | -
HMR_2090: HMR 2090 | 17Beta-Estradiol-3,4-Semiquinone [cytosol] <-> 17Beta-Estradiol-3,4-Semiquinone [lysosome] | several | - | - | -
HMR_3597: HMR 3597 | Cholesterol Ester [lysosome] -> Cholesterol Ester [endoplasmic reticulum] | several | - | - | -
HMR_7199: HMR 7199 | Protein-Linked Serine Residue (Glycosaminoglycan Attachment Site) [cytosol] <-> Protein-Linked Serine Residue (Glycosaminoglycan Attachment Site) [lysosome] | several | - | - | -
HMR_7198: HMR 7198 | Protein-Linked Serine Residue (Glycosaminoglycan Attachment Site) [lysosome] <-> Protein-Linked Serine Residue (Glycosaminoglycan Attachment Site) [endoplasmic reticulum] | several | - | - | -
HMR_7711: HMR 7711 | Adenosine Monophosphate [cytosol] <-> Adenosine Monophosphate [lysosome] | several | - | - | -
HMR_7715: HMR 7715 | Uridine-5'-Monophosphate [cytosol] <-> Uridine-5'-Monophosphate [lysosome] | several | - | - | -
HMR_7720: HMR 7720 | Cytidine 5'-Monophosphate [cytosol] <-> Cytidine 5'-Monophosphate [lysosome] | several | - | - | -
HMR_7724: HMR 7724 | Deoxythymidine-5'-Phosphate [cytosol] <-> Deoxythymidine-5'-Phosphate [lysosome] | several | - | - | -
HMR_7727: HMR 7727 | Guanosine-5'-Monophosphate [cytosol] <-> Guanosine-5'-Monophosphate [lysosome] | several | - | - | -
HMR_8588: HMR 8588 | Maltose [cytosol] <-> Maltose [lysosome] | several | - | - | -
HMR_8590: HMR 8590 | Maltotriose [cytosol] <-> Maltotriose [lysosome] | several | - | - | -
ATPasel_1: V-Type ATPase, H+ Transporting, Lysosomal | Water [cytosol] + Adenosine Triphosphate [cytosol] -> Adenosine Diphosphate [cytosol] + Orthophosphate [cytosol] + Proton [lysosome] | several | - | ((Atp6v0a4 and Atp6v0b and Atp6v0c and Atp6v0e and Atp6v0d2) or (Atp6v0a4 and Atp6v0b and Atp6v0c and Atp6v0e and Atp6v0d1) or (Atp6v0b and Atp6v0c and Atp6v0e and Atp6v0a1 and Atp6v0d2) or (Atp6v0b and Atp6v0c and Atp6v0e and Atp6v0a1 and Atp6v0d1) or (Atp6v0b and Atp6v0c and Atp6v0e and Atp6v0a4 and Atp6v0d2) or (Atp6v0b and Atp6v0c and Atp6v0e and Tcirg1 and Atp6v0d1) or (Atp6v0b and Atp6v0c and Atp6v0e and Atp6v0d2 and Atp6v0a4) or (Atp6v0b and Atp6v0c and Atp6v0e and Atp6v0d1 and Atp6v0a2) or (Atp6v0b and Atp6v0c and Atp6v0e and Tcirg1 and Atp6v0d2) or (Atp6v0b and Atp6v0c and Atp6v0e and Atp6v0a4 and Atp6v0d1) or (Atp6v0b and Atp6v0c and Atp6v0e and Atp6v0d2 and Atp6v0a2) or (Atp6v0b and Atp6v0c and Atp6v0e and Atp6v0d1 and Atp6v0a4)) and ((Atp6v1d and Atp6v1f and Atp6v1e1 and Atp6v1c2 and Atp6v1a and Atp6v1h and Atp6v1g1 and Atp6v1b2) or (Atp6v1d and Atp6v1f and Atp6v1g3 and Atp6v1c2 and Atp6v1b1 and Atp6v1e2 and Atp6v1h and Atp6v1a) or (Atp6v1d and Atp6v1h and Atp6v1f and Atp6v1g2 and Atp6v1e2 and Atp6v1a and Atp6v1b2 and Atp6v1c1) or (Atp6v1d and Atp6v1f and Atp6v1c2 and Atp6v1g2 and Atp6v1a and Atp6v1e2 and Atp6v1h and Atp6v1b2) or (Atp6v1d and Atp6v1f and Atp6v1g2 and Atp6v1h and Atp6v1e1 and Atp6v1c1 and Atp6v1a and Atp6v1b2) or (Atp6v1d and Atp6v1h and Atp6v1f and Atp6v1g2 and Atp6v1e1 and Atp6v1a and Atp6v1c1 and Atp6v1b2) or (Atp6v1d and Atp6v1h and Atp6v1f and Atp6v1g3 and Atp6v1e1 and Atp6v1b1 and Atp6v1a and Atp6v1c1) or (Atp6v1d and Atp6v1f and Atp6v1c2 and Atp6v1e2 and Atp6v1g3 and Atp6v1h and Atp6v1a and Atp6v1b2) or (Atp6v1d and Atp6v1f and Atp6v1g3 and Atp6v1e1 and Atp6v1b1 and Atp6v1a and Atp6v1h and Atp6v1c1) or (Atp6v1d and Atp6v1f and Atp6v1h and Atp6v1e1 and Atp6v1c2 and Atp6v1g2 and Atp6v1b1 and Atp6v1a) or (Atp6v1d and Atp6v1f and Atp6v1g2 and Atp6v1c1 and Atp6v1a and Atp6v1e2 and Atp6v1h and Atp6v1b2) or (Atp6v1d and Atp6v1h and Atp6v1f and Atp6v1a and Atp6v1e2 and Atp6v1g1 and Atp6v1c1 and Atp6v1b2) or (Atp6v1d and Atp6v1h and Atp6v1f and Atp6v1g2 and Atp6v1c2 and Atp6v1b1 and Atp6v1e2 and Atp6v1a) or (Atp6v1d and Atp6v1f and Atp6v1g2 and Atp6v1b1 and Atp6v1e1 and Atp6v1c1 and Atp6v1a and Atp6v1h) or (Atp6v1d and Atp6v1f and Atp6v1e2 and Atp6v1g3 and Atp6v1h and Atp6v1a and Atp6v1b2 and Atp6v1c1) or (Atp6v1d and Atp6v1h and Atp6v1f and Atp6v1g2 and Atp6v1e2 and Atp6v1c1 and Atp6v1a and Atp6v1b2) or (Atp6v1d and Atp6v1f and Atp6v1h and Atp6v1e1 and Atp6v1b1 and Atp6v1a and Atp6v1g3 and Atp6v1c1) or (Atp6v1d and Atp6v1h and Atp6v1f and Atp6v1g2 and Atp6v1e1 and Atp6v1c1 and Atp6v1b1 and Atp6v1a) or (Atp6v1d and Atp6v1f and Atp6v1e1 and Atp6v1a and Atp6v1h and Atp6v1g3 and Atp6v1c1 and Atp6v1b2) or (Atp6v1d and Atp6v1h and Atp6v1f and Atp6v1g2 and Atp6v1b1 and Atp6v1e2 and Atp6v1c1 and Atp6v1a) or (Atp6v1d and Atp6v1f and Atp6v1g2 and Atp6v1e2 and Atp6v1h and Atp6v1a and Atp6v1b2 and Atp6v1c1) or (Atp6v1d and Atp6v1h and Atp6v1f and Atp6v1b1 and Atp6v1a and Atp6v1e2 and Atp6v1g1 and Atp6v1c1) or (Atp6v1d and Atp6v1f and Atp6v1g3 and Atp6v1c2 and Atp6v1b1 and Atp6v1a and Atp6v1e2 and Atp6v1h) or (Atp6v1d and Atp6v1f and Atp6v1c2 and Atp6v1b1 and Atp6v1e2 and Atp6v1g3 and Atp6v1h and Atp6v1a) or (Atp6v1d and Atp6v1f and Atp6v1g2 and Atp6v1b1 and Atp6v1h and Atp6v1e1 and Atp6v1a and Atp6v1c1) or (Atp6v1d and Atp6v1h and Atp6v1f and Atp6v1g3 and Atp6v1e1 and Atp6v1c1 and Atp6v1a and Atp6v1b2) or (Atp6v1d and Atp6v1h and Atp6v1f and Atp6v1g3 and Atp6v1e2 and Atp6v1a and Atp6v1b2 and Atp6v1c1) or (Atp6v1d and Atp6v1f and Atp6v1g3 and Atp6v1e1 and Atp6v1a and Atp6v1h and Atp6v1c1 and Atp6v1b2) or (Atp6v1d and Atp6v1h and Atp6v1f and Atp6v1b1 and Atp6v1e2 and Atp6v1g3 and Atp6v1c1 and Atp6v1a) or (Atp6v1d and Atp6v1f and Atp6v1e2 and Atp6v1g3 and Atp6v1h and Atp6v1c1 and Atp6v1a and Atp6v1b2) or (Atp6v1d and Atp6v1f and Atp6v1c2 and Atp6v1g2 and Atp6v1b1 and Atp6v1e2 and Atp6v1h and Atp6v1a) or (Atp6v1d and Atp6v1h and Atp6v1f and Atp6v1g3 and Atp6v1e1 and Atp6v1c2 and Atp6v1a and Atp6v1b2) or (Atp6v1d and Atp6v1h and Atp6v1f and Atp6v1c2 and Atp6v1a and Atp6v1e2 and Atp6v1g1 and Atp6v1b2) or (Atp6v1d and Atp6v1f and Atp6v1c1 and Atp6v1g2 and Atp6v1a and Atp6v1e2 and Atp6v1h and Atp6v1b2) or (Atp6v1d and Atp6v1f and Atp6v1g3 and Atp6v1b1 and Atp6v1e2 and Atp6v1h and Atp6v1c1 and Atp6v1a) or (Atp6v1d and Atp6v1h and Atp6v1f and Atp6v1e1 and Atp6v1g2 and Atp6v1b1 and Atp6v1a and Atp6v1c1) or (Atp6v1d and Atp6v1f and Atp6v1h and Atp6v1g3 and Atp6v1e1 and Atp6v1c2 and Atp6v1a and Atp6v1b2) or (Atp6v1d and Atp6v1h and Atp6v1f and Atp6v1e1 and Atp6v1c1 and Atp6v1a and Atp6v1g3 and Atp6v1b2) or (Atp6v1d and Atp6v1f and Atp6v1g2 and Atp6v1h and Atp6v1e1 and Atp6v1a and Atp6v1b2 and Atp6v1c1) or (Atp6v1d and Atp6v1f and Atp6v1g2 and Atp6v1e1 and Atp6v1c1 and Atp6v1a and Atp6v1h and Atp6v1b2) or (Atp6v1d and Atp6v1f and Atp6v1g3 and Atp6v1e1 and Atp6v1c1 and Atp6v1a and Atp6v1h and Atp6v1b2) or (Atp6v1d and Atp6v1f and Atp6v1g3 and Atp6v1e2 and Atp6v1h and Atp6v1c1 and Atp6v1a and Atp6v1b2) or (Atp6v1d and Atp6v1f and Atp6v1e1 and Atp6v1c1 and Atp6v1a and Atp6v1h and Atp6v1g1 and Atp6v1b2) or (Atp6v1d and Atp6v1f and Atp6v1g2 and Atp6v1b1 and Atp6v1h and Atp6v1e1 and Atp6v1c1 and Atp6v1a) or (Atp6v1d and Atp6v1f and Atp6v1e1 and Atp6v1c2 and Atp6v1a and Atp6v1h and Atp6v1g3 and Atp6v1b2) or (Atp6v1d and Atp6v1h and Atp6v1f and Atp6v1e1 and Atp6v1c2 and Atp6v1a and Atp6v1g1 and Atp6v1b2) or (Atp6v1d and Atp6v1f and Atp6v1g3 and Atp6v1b1 and Atp6v1e2 and Atp6v1h and Atp6v1a and Atp6v1c1) or (Atp6v1d and Atp6v1f and Atp6v1h and Atp6v1g3 and Atp6v1e1 and Atp6v1b1 and Atp6v1a and Atp6v1c1) or (Atp6v1d and Atp6v1f and Atp6v1h and Atp6v1e1 and Atp6v1a and Atp6v1g3 and Atp6v1c1 and Atp6v1b2) or (Atp6v1d and Atp6v1f and Atp6v1a and Atp6v1e2 and Atp6v1h and Atp6v1g1 and Atp6v1c1 and Atp6v1b2) or (Atp6v1d and Atp6v1f and Atp6v1g2 and Atp6v1b1 and Atp6v1e2 and Atp6v1h and Atp6v1c1 and Atp6v1a) or (Atp6v1d and Atp6v1f and Atp6v1h and Atp6v1g3 and Atp6v1e1 and Atp6v1c1 and Atp6v1b1 and Atp6v1a) or (Atp6v1d and Atp6v1h and Atp6v1f and Atp6v1e1 and Atp6v1c2 and Atp6v1g2 and Atp6v1a and Atp6v1b2) or (Atp6v1d and Atp6v1f and Atp6v1c2 and Atp6v1a and Atp6v1e2 and Atp6v1h and Atp6v1g1 and Atp6v1b2) or (Atp6v1d and Atp6v1h and Atp6v1f and Atp6v1e1 and Atp6v1c1 and Atp6v1a and Atp6v1g1 and Atp6v1b2) or (Atp6v1d and Atp6v1h and Atp6v1f and Atp6v1b1 and Atp6v1g3 and Atp6v1e1 and Atp6v1c1 and Atp6v1a) or (Atp6v1d and Atp6v1h and Atp6v1f and Atp6v1c1 and Atp6v1b1 and Atp6v1a and Atp6v1e2 and Atp6v1g1) or (Atp6v1d and Atp6v1f and Atp6v1e1 and Atp6v1c2 and Atp6v1b1 and Atp6v1a and Atp6v1h and Atp6v1g3) or (Atp6v1d and Atp6v1h and Atp6v1f and Atp6v1g2 and Atp6v1b1 and Atp6v1e2 and Atp6v1a and Atp6v1c1) or (Atp6v1d and Atp6v1h and Atp6v1f and Atp6v1c2 and Atp6v1b1 and Atp6v1a and Atp6v1e2 and Atp6v1g1) or (Atp6v1d and Atp6v1f and Atp6v1h and Atp6v1e1 and Atp6v1c2 and Atp6v1a and Atp6v1g3 and Atp6v1b2) or (Atp6v1d and Atp6v1f and Atp6v1c2 and Atp6v1a and Atp6v1e2 and Atp6v1h and Atp6v1g3 and Atp6v1b2) or (Atp6v1d and Atp6v1f and Atp6v1g2 and Atp6v1h and Atp6v1e1 and Atp6v1c2 and Atp6v1a and Atp6v1b2) or (Atp6v1d and Atp6v1f and Atp6v1g3 and Atp6v1c2 and Atp6v1a and Atp6v1e2 and Atp6v1h and Atp6v1b2) or (Atp6v1d and Atp6v1f and Atp6v1e1 and Atp6v1c1 and Atp6v1a and Atp6v1h and Atp6v1g3 and Atp6v1b2) or (Atp6v1d and Atp6v1h and Atp6v1f and Atp6v1g3 and Atp6v1b1 and Atp6v1e2 and Atp6v1c1 and Atp6v1a) or (Atp6v1d and Atp6v1f and Atp6v1h and Atp6v1c2 and Atp6v1b1 and Atp6v1a and Atp6v1e2 and Atp6v1g1) or (Atp6v1d and Atp6v1h and Atp6v1f and Atp6v1e2 and Atp6v1g3 and Atp6v1a and Atp6v1b2 and Atp6v1c1) or (Atp6v1d and Atp6v1h and Atp6v1f and Atp6v1c2 and Atp6v1e2 and Atp6v1g3 and Atp6v1a and Atp6v1b2) or (Atp6v1d and Atp6v1f and Atp6v1b1 and Atp6v1g1 and Atp6v1h and Atp6v1e1 and Atp6v1c1 and Atp6v1a) or (Atp6v1d and Atp6v1h and Atp6v1f and Atp6v1e1 and Atp6v1c1 and Atp6v1b1 and Atp6v1a and Atp6v1g1) or (Atp6v1d and Atp6v1f and Atp6v1g2 and Atp6v1b1 and Atp6v1a and Atp6v1e2 and Atp6v1h and Atp6v1c1) or (Atp6v1d and Atp6v1f and Atp6v1h and Atp6v1g3 and Atp6v1e1 and Atp6v1c2 and Atp6v1b1 and Atp6v1a) or (Atp6v1d and Atp6v1f and Atp6v1b1 and Atp6v1g1 and Atp6v1h and Atp6v1e1 and Atp6v1a and Atp6v1c1) or (Atp6v1d and Atp6v1f and Atp6v1g1 and Atp6v1h and Atp6v1e1 and Atp6v1a and Atp6v1b2 and Atp6v1c1) or (Atp6v1d and Atp6v1f and Atp6v1e1 and Atp6v1c2 and Atp6v1b1 and Atp6v1a and Atp6v1h and Atp6v1g1) or (Atp6v1d and Atp6v1h and Atp6v1f and Atp6v1g2 and Atp6v1c2 and Atp6v1e2 and Atp6v1a and Atp6v1b2) or (Atp6v1d and Atp6v1f and Atp6v1e1 and Atp6v1c2 and Atp6v1g2 and Atp6v1b1 and Atp6v1a and Atp6v1h) or (Atp6v1d and Atp6v1f and Atp6v1b1 and Atp6v1e2 and Atp6v1g3 and Atp6v1h and Atp6v1a and Atp6v1c1) or (Atp6v1d and Atp6v1f and Atp6v1b1 and Atp6v1g3 and Atp6v1e1 and Atp6v1c1 and Atp6v1a and Atp6v1h) or (Atp6v1d and Atp6v1h and Atp6v1f and Atp6v1g3 and Atp6v1c2 and Atp6v1b1 and Atp6v1e2 and Atp6v1a) or (Atp6v1d and Atp6v1h and Atp6v1f and Atp6v1e1 and Atp6v1b1 and Atp6v1a and Atp6v1g3 and Atp6v1c1) or (Atp6v1d and Atp6v1h and Atp6v1f and Atp6v1g3 and Atp6v1e2 and Atp6v1c1 and Atp6v1a and Atp6v1b2) or (Atp6v1d and Atp6v1f and Atp6v1e1 and Atp6v1b1 and Atp6v1a and Atp6v1h and Atp6v1g1 and Atp6v1c1) or (Atp6v1d and Atp6v1f and Atp6v1g2 and Atp6v1c2 and Atp6v1b1 and Atp6v1e2 and Atp6v1h and Atp6v1a) or (Atp6v1d and Atp6v1f and Atp6v1h and Atp6v1e1 and Atp6v1c1 and Atp6v1a and Atp6v1g3 and Atp6v1b2) or (Atp6v1d and Atp6v1f and Atp6v1c2 and Atp6v1g2 and Atp6v1e2 and Atp6v1h and Atp6v1a and Atp6v1b2) or (Atp6v1d and Atp6v1f and Atp6v1g2 and Atp6v1b1 and Atp6v1e2 and Atp6v1h and Atp6v1a and Atp6v1c1) or (Atp6v1d and Atp6v1h and Atp6v1f and Atp6v1e1 and Atp6v1a and Atp6v1g1 and Atp6v1c1 and Atp6v1b2) or (Atp6v1d and Atp6v1h and Atp6v1f and Atp6v1g2 and Atp6v1e1 and Atp6v1c1 and Atp6v1a and Atp6v1b2) or (Atp6v1d and Atp6v1f and Atp6v1g3 and Atp6v1c1 and Atp6v1a and Atp6v1e2 and Atp6v1h and Atp6v1b2) or (Atp6v1d and Atp6v1h and Atp6v1f and Atp6v1g3 and Atp6v1e1 and Atp6v1a and Atp6v1c1 and Atp6v1b2) or (Atp6v1d and Atp6v1f and Atp6v1g2 and Atp6v1c2 and Atp6v1a and Atp6v1e2 and Atp6v1h and Atp6v1b2) or (Atp6v1d and Atp6v1f and Atp6v1g3 and Atp6v1e2 and Atp6v1h and Atp6v1a and Atp6v1b2 and Atp6v1c1) or (Atp6v1d and Atp6v1f and Atp6v1g2 and Atp6v1e1 and Atp6v1a and Atp6v1h and Atp6v1b2 and Atp6v1c1) or (Atp6v1d and Atp6v1f and Atp6v1g2 and Atp6v1b1 and Atp6v1e1 and Atp6v1a and Atp6v1h and Atp6v1c1) or (Atp6v1d and Atp6v1f and Atp6v1h and Atp6v1c2 and Atp6v1a and Atp6v1e2 and Atp6v1g1 and Atp6v1b2) or (Atp6v1d and Atp6v1f and Atp6v1g3 and Atp6v1c1 and Atp6v1b1 and Atp6v1a and Atp6v1e2 and Atp6v1h) or (Atp6v1d and Atp6v1f and Atp6v1g3 and Atp6v1a and Atp6v1e2 and Atp6v1h and Atp6v1c1 and Atp6v1b2) or (Atp6v1d and Atp6v1f and Atp6v1g3 and Atp6v1e1 and Atp6v1c1 and Atp6v1b1 and Atp6v1a and Atp6v1h) or (Atp6v1d and Atp6v1h and Atp6v1f and Atp6v1g3 and Atp6v1e1 and Atp6v1c2 and Atp6v1b1 and Atp6v1a) or (Atp6v1d and Atp6v1f and Atp6v1h and Atp6v1g3 and Atp6v1e1 and Atp6v1a and Atp6v1c1 and Atp6v1b2) or (Atp6v1d and Atp6v1f and Atp6v1h and Atp6v1b1 and Atp6v1a and Atp6v1e2 and Atp6v1g1 and Atp6v1c1) or (Atp6v1d and Atp6v1f and Atp6v1h and Atp6v1g3 and Atp6v1e1 and Atp6v1c1 and Atp6v1a and Atp6v1b2) or (Atp6v1d and Atp6v1f and Atp6v1e1 and Atp6v1c2 and Atp6v1g2 and Atp6v1a and Atp6v1h and Atp6v1b2) or (Atp6v1d and Atp6v1f and Atp6v1c1 and Atp6v1g2 and Atp6v1b1 and Atp6v1a and Atp6v1e2 and Atp6v1h) or (Atp6v1d and Atp6v1h and Atp6v1f and Atp6v1g3 and Atp6v1c2 and Atp6v1e2 and Atp6v1a and Atp6v1b2) or (Atp6v1d and Atp6v1f and Atp6v1h and Atp6v1e1 and Atp6v1c2 and Atp6v1b1 and Atp6v1a and Atp6v1g3) or (Atp6v1d and Atp6v1h and Atp6v1f and Atp6v1e1 and Atp6v1c2 and Atp6v1b1 and Atp6v1a and Atp6v1g1) or (Atp6v1d and Atp6v1f and Atp6v1c1 and Atp6v1a and Atp6v1e2 and Atp6v1h and Atp6v1g3 and Atp6v1b2) or (Atp6v1d and Atp6v1f and Atp6v1e1 and Atp6v1a and Atp6v1h and Atp6v1g1 and Atp6v1c1 and Atp6v1b2) or (Atp6v1d and Atp6v1h and Atp6v1f and Atp6v1g2 and Atp6v1e1 and Atp6v1b1 and Atp6v1a and Atp6v1c1) or (Atp6v1d and Atp6v1f and Atp6v1g2 and Atp6v1h and Atp6v1e1 and Atp6v1c2 and Atp6v1b1 and Atp6v1a) or (Atp6v1d and Atp6v1f and Atp6v1c1 and Atp6v1a and Atp6v1e2 and Atp6v1h and Atp6v1g1 and Atp6v1b2) or (Atp6v1d and Atp6v1f and Atp6v1b1 and Atp6v1a and Atp6v1e2 and Atp6v1h and Atp6v1g1 and Atp6v1c1) or (Atp6v1d and Atp6v1f and Atp6v1g2 and Atp6v1e2 and Atp6v1h and Atp6v1c1 and Atp6v1a and Atp6v1b2) or (Atp6v1d and Atp6v1h and Atp6v1f and Atp6v1e1 and Atp6v1c2 and Atp6v1g2 and Atp6v1b1 and Atp6v1a) or (Atp6v1d and Atp6v1h and Atp6v1f and Atp6v1e2 and Atp6v1g3 and Atp6v1c1 and Atp6v1a and Atp6v1b2) or (Atp6v1d and Atp6v1f and Atp6v1e1 and Atp6v1b1 and Atp6v1a and Atp6v1h and Atp6v1g3 and Atp6v1c1) or (Atp6v1d and Atp6v1h and Atp6v1f and Atp6v1c1 and Atp6v1a and Atp6v1e2 and Atp6v1g1 and Atp6v1b2) or (Atp6v1d and Atp6v1f and Atp6v1g1 and Atp6v1h and Atp6v1e1 and Atp6v1c1 and Atp6v1a and Atp6v1b2) or (Atp6v1d and Atp6v1h and Atp6v1f and Atp6v1e1 and Atp6v1c1 and Atp6v1g2 and Atp6v1b1 and Atp6v1a) or (Atp6v1d and Atp6v1f and Atp6v1g3 and Atp6v1b1 and Atp6v1a and Atp6v1e2 and Atp6v1h and Atp6v1c1) or (Atp6v1d and Atp6v1f and Atp6v1g3 and Atp6v1e1 and Atp6v1c2 and Atp6v1a and Atp6v1h and Atp6v1b2) or (Atp6v1d and Atp6v1f and Atp6v1g2 and Atp6v1a and Atp6v1e2 and Atp6v1h and Atp6v1c1 and Atp6v1b2) or (Atp6v1d and Atp6v1f and Atp6v1g2 and Atp6v1c2 and Atp6v1e2 and Atp6v1h and Atp6v1a and Atp6v1b2) or (Atp6v1d and Atp6v1f and Atp6v1h and Atp6v1c1 and Atp6v1b1 and Atp6v1a and Atp6v1e2 and Atp6v1g1) or (Atp6v1d and Atp6v1h and Atp6v1f and Atp6v1e1 and Atp6v1c2 and Atp6v1a and Atp6v1g3 and Atp6v1b2) or (Atp6v1d and Atp6v1h and Atp6v1f and Atp6v1c2 and Atp6v1g2 and Atp6v1b1 and Atp6v1e2 and Atp6v1a) or (Atp6v1d and Atp6v1f and Atp6v1g2 and Atp6v1c2 and Atp6v1b1 and Atp6v1a and Atp6v1e2 and Atp6v1h) or (Atp6v1d and Atp6v1f and Atp6v1h and Atp6v1e1 and Atp6v1c2 and Atp6v1a and Atp6v1g1 and Atp6v1b2) or (Atp6v1d and Atp6v1f and Atp6v1c2 and Atp6v1g2 and Atp6v1b1 and Atp6v1a and Atp6v1e2 and Atp6v1h) or (Atp6v1d and Atp6v1h and Atp6v1f and Atp6v1c2 and Atp6v1g2 and Atp6v1e2 and Atp6v1a and Atp6v1b2) or (Atp6v1d and Atp6v1f and Atp6v1b1 and Atp6v1e2 and Atp6v1g3 and Atp6v1h and Atp6v1c1 and Atp6v1a) or (Atp6v1d and Atp6v1f and Atp6v1h and Atp6v1e1 and Atp6v1c2 and Atp6v1g2 and Atp6v1a and Atp6v1b2) or (Atp6v1d and Atp6v1f and Atp6v1g2 and Atp6v1e1 and Atp6v1c2 and Atp6v1b1 and Atp6v1a and Atp6v1h) or (Atp6v1d and Atp6v1h and Atp6v1f and Atp6v1e1 and Atp6v1c1 and Atp6v1g2 and Atp6v1a and Atp6v1b2) or (Atp6v1d and Atp6v1f and Atp6v1h and Atp6v1a and Atp6v1e2 and Atp6v1g1 and Atp6v1c1 and Atp6v1b2) or (Atp6v1d and Atp6v1f and Atp6v1c1 and Atp6v1b1 and Atp6v1a and Atp6v1e2 and Atp6v1h and Atp6v1g3) or (Atp6v1d and Atp6v1f and Atp6v1g2 and Atp6v1e1 and Atp6v1c2 and Atp6v1a and Atp6v1h and Atp6v1b2) or (Atp6v1d and Atp6v1f and Atp6v1h and Atp6v1c1 and Atp6v1a and Atp6v1e2 and Atp6v1g1 and Atp6v1b2) or (Atp6v1d and Atp6v1f and Atp6v1g3 and Atp6v1c2 and Atp6v1e2 and Atp6v1h and Atp6v1a and Atp6v1b2) or (Atp6v1d and Atp6v1f and Atp6v1c1 and Atp6v1b1 and Atp6v1a and Atp6v1e2 and Atp6v1h and Atp6v1g1) or (Atp6v1d and Atp6v1f and Atp6v1e1 and Atp6v1c1 and Atp6v1b1 and Atp6v1a and Atp6v1h and Atp6v1g1) or (Atp6v1d and Atp6v1h and Atp6v1f and Atp6v1g2 and Atp6v1e1 and Atp6v1c2 and Atp6v1b1 and Atp6v1a) or (Atp6v1d and Atp6v1f and Atp6v1c2 and Atp6v1b1 and Atp6v1a and Atp6v1e2 and Atp6v1h and Atp6v1g1) or (Atp6v1d and Atp6v1f and Atp6v1g3 and Atp6v1e1 and Atp6v1c2 and Atp6v1b1 and Atp6v1a and Atp6v1h) or (Atp6v1d and Atp6v1h and Atp6v1f and Atp6v1e1 and Atp6v1g2 and Atp6v1a and Atp6v1c1 and Atp6v1b2) or (Atp6v1d and Atp6v1h and Atp6v1f and Atp6v1b1 and Atp6v1e2 and Atp6v1g3 and Atp6v1a and Atp6v1c1) or (Atp6v1d and Atp6v1h and Atp6v1f and Atp6v1c2 and Atp6v1b1 and Atp6v1e2 and Atp6v1g3 and Atp6v1a) or (Atp6v1d and Atp6v1h and Atp6v1f and Atp6v1g3 and Atp6v1b1 and Atp6v1e2 and Atp6v1a and Atp6v1c1) or (Atp6v1d and Atp6v1f and Atp6v1a and Atp6v1e2 and Atp6v1h and Atp6v1g3 and Atp6v1c1 and Atp6v1b2) or (Atp6v1d and Atp6v1f and Atp6v1g2 and Atp6v1c1 and Atp6v1b1 and Atp6v1a and Atp6v1e2 and Atp6v1h) or (Atp6v1d and Atp6v1h and Atp6v1f and Atp6v1e1 and Atp6v1c2 and Atp6v1b1 and Atp6v1a and Atp6v1g3) or (Atp6v1d and Atp6v1h and Atp6v1f and Atp6v1e1 and Atp6v1b1 and Atp6v1a and Atp6v1g1 and Atp6v1c1) or (Atp6v1d and Atp6v1h and Atp6v1f and Atp6v1e1 and Atp6v1a and Atp6v1g3 and Atp6v1c1 and Atp6v1b2) or (Atp6v1d and Atp6v1f and Atp6v1h and Atp6v1e1 and Atp6v1c2 and Atp6v1b1 and Atp6v1a and Atp6v1g1) or (Atp6v1d and Atp6v1f and Atp6v1b1 and Atp6v1a and Atp6v1e2 and Atp6v1h and Atp6v1g3 and Atp6v1c1) or (Atp6v1d and Atp6v1f and Atp6v1c2 and Atp6v1b1 and Atp6v1a and Atp6v1e2 and Atp6v1h and Atp6v1g3) or (Atp6v1d and Atp6v1h and Atp6v1f and Atp6v1g3 and Atp6v1e1 and Atp6v1c1 and Atp6v1b1 and Atp6v1a) or (Atp6v1d and Atp6v1h and Atp6v1f and Atp6v1g2 and Atp6v1e1 and Atp6v1c2 and Atp6v1a and Atp6v1b2) or (Atp6v1d and Atp6v1f and Atp6v1b1 and Atp6v1g3 and Atp6v1h and Atp6v1e1 and Atp6v1c1 and Atp6v1a)) | -